One subsystem of EMBL GEMs Desulfovibrio piger, a genome-scale metabolic model of Desulfovibrio piger: 12 reactions and 9 genes.
The model file names no subsystems; reactions are grouped by the subsystem or pathway that their identifiers have in BiGG, VMH, KEGG or MetaCyc, so a group may be only a fragment of its pathway.

- Cys-Gly + H2O => L-Cysteine + Glycine in the cytosol. Alanyl aminopeptidase (cys-gly) (EC 3.4.13.18), encoded by WP_072336147.1.
- O-Acetyl-L-serine + Reduced thioredoxin + Thiosulfate <=> Acetate + L-Cysteine + H+ + Sulfite + Oxidized thioredoxin in the cytosol. Cysteine synthase  Thiosulfate (EC 2.5.1.47, 2.5.1.49, 4.2.99.8), encoded by WP_072335392.1.
- L-Cysteine + H2O => Hydrogen sulfide + Ammonium + Pyruvate in the cytosol. Cysteine Desulfhydrase (EC 4.4.1.8), encoded by WP_072334380.1.
- O-Acetyl-L-serine + Hydrogen sulfide => Acetate + L-Cysteine + H+ in the cytosol. Cysteine synthase (EC 2.5.1.65), encoded by WP_072335392.1.
- O-Acetyl-L-serine + Hydrogen sulfide => Acetate + L-Cysteine in the cytosol. Cysteine synthase (EC 2.5.1.47, 2.5.1.65), encoded by WP_072335392.1.
- 5 H+ + 3 NADPH + Sulfite => 3 H2O + Hydrogen sulfide + 3 NADP+ in the cytosol. Sulfite reductase  NADPH2 (EC 1.8.1.2), encoded by WP_072334417.1.
- ATP + GTP + H2O + Sulfate => Adenosine 5'-phosphosulfate + GDP + Phosphate + Diphosphate in the cytosol. Sulfate adenyltransferase (EC 2.7.7.4), encoded by WP_072334077.1.
- Adenosine 5'-phosphosulfate + ATP => ADP + H+ + 3'-Phosphoadenylyl sulfate in the cytosol. Adenylyl-sulfate kinase (EC 2.7.1.25), no gene assigned.
- 3'-Phosphoadenylyl sulfate + Reduced thioredoxin => 2 H+ + Adenosine 3',5'-bisphosphate + Sulfite + Oxidized thioredoxin in the cytosol. Phosphoadenylyl-sulfate reductase (thioredoxin) (EC 1.8.4.8), encoded by WP_072332893.1.
- H2O + Adenosine 3',5'-bisphosphate => AMP + Phosphate in the cytosol. 3',5'-bisphosphate nucleotidase (EC 3.1.3.7), encoded by WP_072335724.1.
- Acetyl-CoA + L-Serine <=> O-Acetyl-L-serine + CoA in the cytosol. Serine O-acetyltransferase (EC 2.3.1.30), encoded by WP_072337715.1.
- O-Acetyl-L-serine + Thiosulfate => Acetate + S-Sulfo-L-cysteine in the cytosol. O-acetyl-L-serine sulfhydrylase (EC 2.5.1.47), encoded by WP_072332417.1 or WP_072335392.1.

Subsystem: Cysteine Metabolism